A KEGG organism pathway
Organism: Bartonella tribocorum CIP 105476 (Prokaryotes > Bacteria > Alphaproteobacteria > Bartonella)
Derived from the reference map by orthology, which does not show that the pathway is active here.

Reaction sequence 1
1) L-Glutamate => gamma-L-Glutamyl-L-cysteine. ATP + L-Glutamate + L-Cysteine <=> ADP + Orthophosphate + gamma-L-Glutamyl-L-cysteine (R00894, EC 6.3.2.2). Catalysed by glutamate---cysteine ligase: gshA (BT_0606).
2) gamma-L-Glutamyl-L-cysteine => Glutathione. ATP + gamma-L-Glutamyl-L-cysteine + Glycine <=> ADP + Orthophosphate + Glutathione (R00497, EC 6.3.2.3). Catalysed by glutathione synthase: gshB (BT_0266).

Further reactions
- NADPH + Glutathione disulfide => NADP+ + Glutathione. 2 Glutathione + NADP+ <=> Glutathione disulfide + NADPH + H+ (R00115, EC 1.8.1.7). Catalysed by glutathione reductase (NADPH): gor (BT_0935).
- Cys-Gly => Glycine + L-Cysteine. Cys-Gly + H2O <=> L-Cysteine + Glycine (R00899, EC 3.4.11.1, 3.4.11.2). Catalysed by leucyl aminopeptidase: pepA (BT_0226); aminopeptidase N: pepN (BT_0759).
- RX + Glutathione => R-S-Glutathione. RX + Glutathione <=> Halide + R-S-Glutathione (R03522, EC 2.5.1.18). Catalysed by glutathione S-transferase: gst (BT_1891).
- R-S-Cysteinylglycine => S-Substituted L-cysteine + Glycine. R-S-Cysteinylglycine + H2O <=> S-Substituted L-cysteine + Glycine (R04951, EC 3.4.11.1, 3.4.11.2). Catalysed by leucyl aminopeptidase: pepA; aminopeptidase N: pepN.
- NADP+ => NADPH. Isocitrate + NADP+ <=> 2-Oxoglutarate + CO2 + NADPH + H+ (R00267, EC 1.1.1.42). Catalysed by isocitrate dehydrogenase: icdA (BT_1381), BT_2082.
- NADP+ => NADPH. beta-D-Glucose 6-phosphate + NADP+ <=> D-Glucono-1,5-lactone 6-phosphate + NADPH + H+ (R02736, EC 1.1.1.363, 1.1.1.49). Catalysed by glucose-6-phosphate 1-dehydrogenase: zwf (BT_0599).
- L-Ornithine => Putrescine. L-Ornithine <=> Putrescine + CO2 (R00670, EC 4.1.1.17). Catalysed by ornithine decarboxylase: ldc (BT_1749).

This pathway is Glutathione metabolism - Bartonella tribocorum CIP 105476.
KEGG pathway btr00480
Class: Metabolism > Metabolism of other amino acids

Modules complete in this genome
- Glutathione biosynthesis, glutamate => glutathione (M00118)
